One subsystem of Path2Models BMID000000141734, a genome-scale metabolic model of Odoribacter splanchnicus (strain ATCC 29572 / DSM 20712 / JCM 15291 / NCTC 10825 / 1651/6): 11 reactions and 13 genes.
The model assigns no subsystems; reactions are grouped by the KEGG pathway of their KEGG reaction, so a group may be only a fragment of its pathway. Arrows are two-way because the pipeline did not curate directions.

- H2O + L-saccharopine + NADP(+) <=> H(+) + 2-oxoglutarate + NADPH + L-lysinium(1+) in the intracellular. N6-(L-1,3-Dicarboxypropyl)-L-lysine:NADP+ oxidoreductase (L-lysine-forming) (EC 1.5.1.7, 1.5.1.8), encoded by Odosp_1637.
- H2O + L-saccharopine + NAD(+) <=> H(+) + NADH(2-) + 2-oxoglutarate + L-lysinium(1+) in the intracellular. N6-(L-1,3-Dicarboxypropyl)-L-lysine:NAD+ oxidoreductase (L-lysine-forming) (EC 1.5.1.7), encoded by Odosp_1637.
- L-lysinium(1+) <=> (3S)-3,6-diammoniohexanoate in the intracellular. L-Lysine 2,3-aminomutase (EC 5.4.3.2), encoded by Odosp_3173 or MetaCyc_GI68_1078_MONOMER or MetaCyc_GI68_3230_MONOMER.
- (3S)-3,6-diammoniohexanoate <=> (3S,5S)-3,5-diammoniohexanoate in the intracellular. (3S)-3,6-Diaminohexanoate 5,6-aminomutase (EC 5.4.3.3), encoded by Odosp_3176 or MetaCyc_GI68_3233_MONOMER.
- H(+) + NADH(2-) + NH4(+) + (5S)-5-amino-3-oxohexanoic acid zwitterion <=> (3S,5S)-3,5-diammoniohexanoate + H2O + NAD(+) in the intracellular. L-erythro-3,5-diaminohexanoate:NAD+ oxidoreductase (deaminating) (EC 1.4.1.11, 1.4.1.-), encoded by MetaCyc_GI68_3229_MONOMER.
- H(+) + NADH(2-) + crotonoyl-CoA(4-) <=> butanoyl-CoA + NAD(+) in the intracellular. Butanoyl-CoA:(acceptor) 2,3-oxidoreductase (EC 1.3.1.44, 1.3.8.1, 1.3.99.2), encoded by Odosp_2054 or Odosp_3179.
- H(+) + NADH(2-) + acetoacetyl-CoA(4-) <=> (S)-3-hydroxybutanoyl-CoA(4-) + NAD(+) in the intracellular. (S)-3-Hydroxybutanoyl-CoA:NAD+ oxidoreductase (EC 1.1.1.157, 1.1.1.211, 1.1.1.35), encoded by Odosp_3183.
- H2O + crotonoyl-CoA(4-) <=> (S)-3-hydroxybutanoyl-CoA(4-) in the intracellular. (S)-3-Hydroxybutanoyl-CoA hydro-lyase (EC 4.2.1.-, 4.2.1.116, 4.2.1.17, 4.2.1.55), encoded by Odosp_3182.
- H2O + L-saccharopine + NAD(+) <=> H(+) + NADH(2-) + allysine zwitterion + L-glutamate in the intracellular. N6-(L-1,3-Dicarboxypropyl)-L-lysine:NAD+ oxidoreductase (EC 1.5.1.9), encoded by MetaCyc_GI68_1656_MONOMER.
- D-lysinium(1+) <=> 2,5-diammoniohexanoate in the intracellular. D-2,6-Diaminohexanoic acid 5,6-aminomutase (EC 5.4.3.4), encoded by MetaCyc_GI68_3233_MONOMER.
- NH4(+) + crotonoyl-CoA(4-) <=> L-3-aminobutanoyl-CoA(3-) in the intracellular. L-3-Aminobutyryl-CoA ammonia-lyase (EC 4.3.1.14), encoded by MetaCyc_GI68_3227_MONOMER.

Subsystem: Lysine degradation